One subsystem of MegaModel for ASV10516 from 3 GCFs (ModelSEED/ProjectNotebooks), a genome-scale metabolic model of an organism or community that the file does not name: 125 reactions and 101 genes.
The model file names no subsystems; reactions are grouped by the subsystem or pathway that their identifiers have in BiGG, VMH, KEGG or MetaCyc, so a group may be only a fragment of its pathway.

- ATP + H2O → ADP + H+ + phosphate in the cytosol. Demand for ATP, Cytosolic, no gene assigned.
- → DNA replication in the cytosol. DNA replication, encoded by CVAR_RS05720 and unknown gene and CVAR_RS11035 and (CVAR_RS00010 or CVAR_RS04520) and CVAR_RS06825 and CVAR_RS13130 and (CVAR_RS15910 or CVAR_RS07905) and unknown genes and (CVAR_RS04450 or CVAR_RS15555 or CVAR_RS13060) and CVAR_RS06820 and CVAR_RS12740 and CVAR_RS00025 and CVAR_RS06345 and unknown gene and CVAR_RS12785 and unknown gene and CVAR_RS04995 and CVAR_RS09065 and CVAR_RS00005 and unknown gene and CVAR_RS09490 and CVAR_RS00075.
- → Protein biosynthesis in the cytosol. Protein biosynthesis, encoded by CVAR_RS08960 and unknown gene and CVAR_RS01155 and CVAR_RS12135 and CVAR_RS12115 and CVAR_RS15785 and CVAR_RS08015 and CVAR_RS12455 and CVAR_RS09460 and CVAR_RS06240 and CVAR_RS05135 and CVAR_RS08095 and CVAR_RS08210 and CVAR_RS12460 and CVAR_RS12125 and CVAR_RS03795 and CVAR_RS11700 and CVAR_RS12175 and CVAR_RS10770 and CVAR_RS12425 and CVAR_RS12430 and CVAR_RS12185 and CVAR_RS12130 and CVAR_RS02725 and CVAR_RS12340 and CVAR_RS09465 and unknown gene and CVAR_RS07895 and CVAR_RS12470 and CVAR_RS12160 and CVAR_RS09040 and CVAR_RS15550 and CVAR_RS08030 and CVAR_RS10870 and CVAR_RS12335 and unknown gene and CVAR_RS11995 and CVAR_RS09670 and CVAR_RS04880 and CVAR_RS12545 and CVAR_RS12165 and CVAR_RS06705 and CVAR_RS12560 and CVAR_RS09010 and CVAR_RS12180 and unknown gene and CVAR_RS10855 and CVAR_RS12515 and CVAR_RS09430 and CVAR_RS12435 and CVAR_RS04930 and CVAR_RS12445 and CVAR_RS08620 and CVAR_RS09250 and CVAR_RS10850 and CVAR_RS12000 and CVAR_RS02660 and CVAR_RS12550 and CVAR_RS06655 and CVAR_RS12420 and unknown gene and CVAR_RS12345 and CVAR_RS04925 and CVAR_RS12450 and CVAR_RS06640 and CVAR_RS15605 and CVAR_RS12440 and CVAR_RS12465 and CVAR_RS10860 and CVAR_RS06650 and CVAR_RS10865 and CVAR_RS06635 and CVAR_RS15560 and CVAR_RS12170 and CVAR_RS12520 and unknown gene and CVAR_RS10875.
- → RNA transcription in the cytosol. RNA transcription, encoded by CVAR_RS09125 and CVAR_RS12530 and unknown gene and CVAR_RS09025 and unknown gene and CVAR_RS12120 and CVAR_RS08350 and unknown gene and CVAR_RS08670 and CVAR_RS15780 and CVAR_RS12535 and CVAR_RS15660 and unknown gene.
Boundary reactions, cytosol, leaves the system: 4-Hydroxy-benzyl alcohol; 5-deoxyribose; Biotin.
Boundary reactions, extracellular space, both ways: 1,2-Diacyl-sn-glycerol (dioctadecanoyl, n-C18:0); meso-2,6-Diaminoheptanedioate; 4-Aminobutanoate; 4-hydroxybenzoate; L-cysteate(1-); Acetate; N-acetyl-D-glucosamine; Adenosylcobalamin; D-alanine; L-alanyl-L-aspartate; L-alanyl-L-glutamine; L-alanyl-L-glutamate; L-alanylglycine; L-alanyl-L-histidine; L-alanyl-L-leucine; L-alanyl-L-threonine; Allantoin; Arbutin; L-arginine; L-asparagine; Biotin; butanesulfonate; benzoate; Benzamide; calcium(2+); Cob(I)alamin; Cob(II)alamin; Cadmium; L-cysteinylglycine; Choline; Chloride; Carbon dioxide; Co2+; cytosine; Cu2+; ethanesulfonate; Fe2+; Fe3+; Ferrichrome; Folate; Formate; D-Fructose; galactitol; D-Glucosamine; D-glucose; L-glutamine; L-glutamate; Glycyl-L-asparagine; Glycyl-L-aspartate; glycine betaine; Gly-Cys; Glycyl-L-glutamine; Glycyl-L-glutamate; Glycylleucine; Glycyl-L-methionine; Glycylphenylalanine; Glycylproline; Glycyl-L-tyrosine; proton; Water; hexanesulfonate; Hg2+; Hypoxanthine; Isethionic acid; potassium; D-lactate; L-lactate; L-malate; Maltose; Maltohexaose; maltotriose; D-Mannose; D-Methionine; L-methionine; L-methionyl-L-alanine; L-methionine-R-sulfoxide; L-Methionine Sulfoxide; magnesium; Mn2+; D-Mannitol; 3-(n-Morpholino)Propanesulfonic Acid; Menaquinone 7; methanesulfonate; Sodium; Ammonium; Nitrite; Nitrate; O2; Ornithine; oxalate(2-); Lead; L-phenylalanine; Protoheme; hydrogenphosphate; Propionate; Diphosphate; L-proline; Putrescine; Riboflavin; Salicin; D-glucitol; L-serine; sulfate; Spermidine; Succinate; Sucrose; sulfoacetate; Taurine; Thiamin; Trehalose; L-tryptophan; thiosulfate(2-); L-tyrosine; uracil; Xanthine; Zinc.
Boundary reactions, cytosol, both ways: Produced biomass; Peptidoglycan polymer (n-1 subunits).

Genes: CVAR_RS05720, CVAR_RS11035, CVAR_RS00010, CVAR_RS04520, CVAR_RS06825, CVAR_RS13130, CVAR_RS15910, CVAR_RS07905, CVAR_RS04450, CVAR_RS15555, CVAR_RS13060, CVAR_RS06820, CVAR_RS12740, CVAR_RS00025, CVAR_RS06345, CVAR_RS12785, CVAR_RS04995, CVAR_RS09065, CVAR_RS00005, CVAR_RS09490, CVAR_RS00075, CVAR_RS08960, CVAR_RS01155, CVAR_RS12135, CVAR_RS12115, CVAR_RS15785, CVAR_RS08015, CVAR_RS12455, CVAR_RS09460, CVAR_RS06240, CVAR_RS05135, CVAR_RS08095, CVAR_RS08210, CVAR_RS12460, CVAR_RS12125, CVAR_RS03795, CVAR_RS11700, CVAR_RS12175, CVAR_RS10770, CVAR_RS12425, CVAR_RS12430, CVAR_RS12185, CVAR_RS12130, CVAR_RS02725, CVAR_RS12340, CVAR_RS09465, CVAR_RS07895, CVAR_RS12470, CVAR_RS12160, CVAR_RS09040, CVAR_RS15550, CVAR_RS08030, CVAR_RS10870, CVAR_RS12335, CVAR_RS11995, CVAR_RS09670, CVAR_RS04880, CVAR_RS12545, CVAR_RS12165, CVAR_RS06705, CVAR_RS12560, CVAR_RS09010, CVAR_RS12180, CVAR_RS10855, CVAR_RS12515, CVAR_RS09430, CVAR_RS12435, CVAR_RS04930, CVAR_RS12445, CVAR_RS08620, CVAR_RS09250, CVAR_RS10850, CVAR_RS12000, CVAR_RS02660, CVAR_RS12550, CVAR_RS06655, CVAR_RS12420, CVAR_RS12345, CVAR_RS04925, CVAR_RS12450, CVAR_RS06640, CVAR_RS15605, CVAR_RS12440, CVAR_RS12465, CVAR_RS10860, CVAR_RS06650, CVAR_RS10865, CVAR_RS06635, CVAR_RS15560, CVAR_RS12170, CVAR_RS12520, CVAR_RS10875, CVAR_RS09125, CVAR_RS12530, CVAR_RS09025, CVAR_RS12120, CVAR_RS08350, CVAR_RS08670, CVAR_RS15780, CVAR_RS12535, CVAR_RS15660

Subsystem: Exchange/demand reaction